A KEGG organism pathway
Organism: Sphaerotilus sulfidivorans (Prokaryotes > Bacteria > Betaproteobacteria > Sphaerotilus)
Genes are placed on KEGG's reference pathway by orthology. The organism may not use every step.

Reactions
  Sulfate => Adenylyl sulfate. ATP + Sulfate <=> Diphosphate + Adenylyl sulfate (R00529, EC 2.7.7.4). Catalysed by sulfate adenylyltransferase subunit 1: EWH46_05670; sulfate adenylyltransferase subunit 2: cysD (EWH46_05675).
  3'-Phosphoadenylyl sulfate => Sulfite. Thioredoxin + 3'-Phosphoadenylyl sulfate <=> Thioredoxin disulfide + Sulfite + Adenosine 3',5'-bisphosphate (R02021, EC 1.8.4.8). Catalysed by phosphoadenosine phosphosulfate reductase: EWH46_05680.
  Sulfite => Hydrogen sulfide. Hydrogen sulfide + 3 NADP+ + 3 H2O <=> Sulfite + 3 NADPH + 3 H+ (R00858, EC 1.8.1.2). Catalysed by sulfite reductase (NADPH) hemoprotein beta-component: EWH46_05690.
  Thiosulfate => Sulfate. Thiosulfate + 5 H2O + 8 Ferricytochrome c <=> 2 Sulfate + 8 Ferrocytochrome c + 10 H+ (R10151). Catalysed by L-cysteine S-thiosulfotransferase: soxA (EWH46_01835); L-cysteine S-thiosulfotransferase: soxX (EWH46_01840); S-sulfosulfanyl-L-cysteine sulfohydrolase: soxB (EWH46_01845); sulfane dehydrogenase subunit SoxC: soxC (EWH46_01815); sulfur-oxidizing protein SoxY: soxY (EWH46_01825), EWH46_05555; sulfur-oxidizing protein SoxZ: soxZ (EWH46_01830); S-disulfanyl-L-cysteine oxidoreductase SoxD: EWH46_01820.
  Hydrogen sulfide => Sulfur. Hydrogen sulfide + 2 Ferricytochrome c <=> Sulfur + 2 Ferrocytochrome c + 2 H+ (R09499, EC 1.8.2.3). Catalysed by sulfide dehydrogenase [flavocytochrome c] flavoprotein chain: EWH46_01860; cytochrome subunit of sulfide dehydrogenase: EWH46_01865.
  Hydrogen sulfide => L-Cysteine. O-Acetyl-L-serine + Hydrogen sulfide <=> L-Cysteine + Acetate (R00897, EC 2.5.1.47). Catalysed by cysteine synthase: cysK (EWH46_13760).

This pathway is Sulfur cycle - Sphaerotilus sulfidivorans.
KEGG pathway snn01320
Class: Pathway map

Modules complete in this genome
  Cysteine biosynthesis, serine => cysteine (M00021)
  Sulfur oxidation, SOX system, thiosulfate => sulfate (M00595)
  Sulfide oxidation, sulfide => sulfur (M00985)
